Path2Models BMID000000141237: Arginine and proline metabolism
Organism: Streptococcus gordonii str. Challis substr. CH1
25 reactions and 14 genes.
The model assigns no subsystems; reactions are grouped by the KEGG pathway of their KEGG reaction, so a group may be only a fragment of its pathway. Arrows are two-way because the pipeline did not curate directions.

1. L-Glutamate:ammonia ligase (ADP-forming), EC 6.3.1.2
   H(+) + L-glutamine zwitterion + ADP + phosphate <=> NH4(+) + ATP + L-glutamate  (intracellular)
   Genes: SGO_0215

2. L-Glutamate:NADP+ oxidoreductase (deaminating), EC 1.4.1.13, 1.4.1.2, 1.4.1.3, 1.4.1.4
   H2O + NADP(+) + L-glutamate <=> H(+) + NH4(+) + 2-oxoglutarate + NADPH  (intracellular)
   Genes: SGO_0276

3. N2-Acetyl-L-ornithine:2-oxoglutarate aminotransferase, EC 2.6.1.11
   2-oxoglutarate + N(2)-acetyl-L-ornithine zwitterion <=> 2-acetamido-5-oxopentanoate + L-glutamate  (intracellular)
   Genes: SGO_1566

4. N-acetyl-L-glutamate-5-semialdehyde:NADP+ 5-oxidoreductase (phosphrylating), EC 1.2.1.38
   H(+) + N-acetyl-L-gamma-glutamyl phosphate(3-) + NADPH <=> 2-acetamido-5-oxopentanoate + NADP(+) + phosphate  (intracellular)
   Genes: SGO_1569

5. L-Proline:NADP+ 5-oxidoreductase, EC 1.5.1.2
   2 H(+) + (S)-1-pyrroline-5-carboxylate + NADPH <=> L-proline + NADP(+)  (intracellular)
   Genes: SGO_1099

6. trans-4-Hydroxy-L-proline:NADP+ 5-oxidoreductase, EC 1.5.1.12, 1.5.1.2
   H(+) + H(+) + NADPH + 1-pyrroline-3-hydroxy-5-carboxylate <=> NADP(+) + trans-4-hydroxy-L-proline zwitterion  (intracellular)
   Genes: SGO_1099

7. trans-4-Hydroxy-L-proline:NAD+ 5-oxidoreductase, EC 1.5.1.12, 1.5.1.2
   H(+) + H(+) + NADH(2-) + 1-pyrroline-3-hydroxy-5-carboxylate <=> NAD(+) + trans-4-hydroxy-L-proline zwitterion  (intracellular)
   Genes: SGO_1099

8. trans-4-Hydroxy-L-proline:(acceptor) oxidoreductase, EC 1.5.-.-, 1.5.1.12, 1.5.99.8
   H(+) + FADH2 + 1-pyrroline-3-hydroxy-5-carboxylate <=> trans-4-hydroxy-L-proline zwitterion + FAD  (intracellular)
   Genes: SGO_1099

9. L-Proline:NAD+ 5-oxidoreductase, EC 1.5.1.2, 1.5.99.8
   H(+) + H(+) + NADH(2-) + (S)-1-pyrroline-5-carboxylate <=> L-proline + NAD(+)  (intracellular)
   Genes: SGO_1099

10. L-glutamate:NAD+ oxidoreductase (deaminating), EC 1.4.1.2, 1.4.1.3, 1.4.1.4
   H2O + NAD(+) + L-glutamate <=> H(+) + NADH(2-) + NH4(+) + 2-oxoglutarate  (intracellular)
   Genes: SGO_0276

11. ATP:carbamate phosphotransferase, EC 2.7.2.2
   2 H(+) + carbamoyl phosphate(2-) + ADP <=> CO(2) + NH4(+) + ATP  (intracellular)
   Genes: SGO_1591

12. Carbon-dioxide:ammonia ligase (ADP-forming,carbamate-phosphorylating), EC 6.3.4.16
   3 H(+) + carbamoyl phosphate(2-) + 2 ADP + phosphate <=> CO(2) + NH4(+) + H2O + 2 ATP  (intracellular)
   Genes: SGO_1591

13. L-Arginine iminohydrolase, EC 3.5.3.15, 3.5.3.6
   H2O + L-argininium(1+) <=> NH4(+) + L-citrulline zwitterion  (intracellular)
   Genes: SGO_1593

14. L-Citrulline:L-aspartate ligase (AMP-forming), EC 6.3.4.5
   H(+) + diphosphate(3-) + AMP + (N(omega)-L-arginino)succinate(1-) <=> L-citrulline zwitterion + ATP + L-aspartate(1-)  (intracellular)
   Genes: SGO_0175

15. Carbamoyl-phosphate:L-ornithine carbamoyltransferase, EC 2.1.3.3
   H(+) + L-citrulline zwitterion + phosphate <=> L-ornithinium(1+) + carbamoyl phosphate(2-)  (intracellular)
   Genes: SGO_1592

16. N2-Acetyl-L-ornithine:L-glutamate N-acetyltransferase, EC 2.3.1.35
   L-ornithinium(1+) + N-acetyl-L-glutamate(2-) <=> N(2)-acetyl-L-ornithine zwitterion + L-glutamate  (intracellular)
   Genes: SGO_1568

17. N2-Acetyl-L-ornithine amidohydrolase, EC 3.5.1.14, 3.5.1.16
   H2O + N(2)-acetyl-L-ornithine zwitterion <=> L-ornithinium(1+) + acetate  (intracellular)
   Genes: SGO_1568

18. acetyl-CoA:L-glutamate N-acetyltransferase, EC 2.1.4.1, 2.3.1.1
   H(+) + CoA + N-acetyl-L-glutamate(2-) <=> acetyl-CoA(4-) + L-glutamate  (intracellular)
   Genes: SGO_1568

19. ATP:L-glutamate 5-phosphotransferase, EC 2.7.2.11
   ATP + L-glutamate <=> L-gamma-glutamyl phosphate(2-) + ADP  (intracellular)
   Genes: SGO_1097

20. L-glutamate-5-semialdehyde:NADP+ 5-oxidoreductase (phosphorylating), EC 1.2.1.41
   H(+) + L-gamma-glutamyl phosphate(2-) + NADPH <=> L-glutamic 5-semialdehyde zwitterion + NADP(+) + phosphate  (intracellular)
   Genes: SGO_1098

21. L-Arginine,NADPH:oxygen oxidoreductase (nitric-oxide-forming), EC 1.14.13.165, 1.14.13.39
   4 H2O + 2 L-citrulline zwitterion + 2 nitric oxide + 3 NADP(+) <=> H(+) + 4 dioxygen + 3 NADPH + 2 L-argininium(1+)  (intracellular)
   Genes: SGO_1593

22. 2-(Nomega-L-arginino)succinate arginine-lyase (fumarate-forming), EC 4.3.2.1
   L-argininium(1+) + fumarate(2-) <=> (N(omega)-L-arginino)succinate(1-)  (intracellular)
   Genes: SGO_0176

23. L-Glutamine amidohydrolase, EC 1.4.1.13, 1.4.7.1, 3.5.1.2, 3.5.1.38, 4.3.3.6, 6.3.5.4, 6.3.5.5
   H2O + L-glutamine zwitterion <=> NH4(+) + L-glutamate  (intracellular)
   Genes: SGO_0215

24. L-proline:(acceptor) oxidoreductase, EC 1.5.99.8
   H(+) + AH2 + (S)-1-pyrroline-5-carboxylate <=> L-proline + an oxidized electron acceptor  (intracellular)
   Genes: SGO_1099

25. ATP:N-acetyl-L-glutamate 5-phosphotransferase, EC 2.7.2.8
   ATP + N-acetyl-L-glutamate(2-) <=> N-acetyl-L-gamma-glutamyl phosphate(3-) + ADP  (intracellular)
   Genes: SGO_1567